A KEGG organism pathway
Organism: Sulfonitrofixus jiaomeiensis (Prokaryotes > Bacteria > Campylobacterota > Sulfonitrofixus)
Derived from the reference map by orthology, which does not show that the pathway is active here.
Only part of this genome's gene assignments is listed here.

Reaction sequence 1:
Step 1: Sedoheptulose 7-phosphate <=> D-glycero-beta-D-manno-Heptose 7-phosphate (R05645, EC 5.3.1.28). Catalysed by D-sedoheptulose 7-phosphate isomerase: gmhA (WCY20_11095).
Step 2: D-glycero-beta-D-manno-Heptose 7-phosphate => D-glycero-beta-D-manno-Heptose 1,7-bisphosphate. ATP + D-glycero-beta-D-manno-Heptose 7-phosphate <=> ADP + D-glycero-beta-D-manno-Heptose 1,7-bisphosphate (R05646, EC 2.7.1.167). Catalysed by D-beta-D-heptose 7-phosphate kinase / D-beta-D-heptose 1-phosphate adenosyltransferase: rfaE1 (WCY20_11060).
Step 3: D-glycero-beta-D-manno-Heptose 1,7-bisphosphate => D-glycero-beta-D-manno-Heptose 1-phosphate. D-glycero-beta-D-manno-Heptose 1,7-bisphosphate + H2O <=> D-glycero-beta-D-manno-Heptose 1-phosphate + Orthophosphate (R05647, EC 3.1.3.82). Catalysed by D-glycero-D-manno-heptose 1,7-bisphosphate phosphatase: gmhB (WCY20_11090).
Step 4: D-glycero-beta-D-manno-Heptose 1-phosphate => ADP-D-glycero-beta-D-manno-heptose. ATP + D-glycero-beta-D-manno-Heptose 1-phosphate <=> Diphosphate + ADP-D-glycero-beta-D-manno-heptose (R05644, EC 2.7.7.70). Catalysed by D-beta-D-heptose 7-phosphate kinase / D-beta-D-heptose 1-phosphate adenosyltransferase: rfaE1.
Step 5: ADP-D-glycero-beta-D-manno-heptose <=> ADP-L-glycero-beta-D-manno-heptose (R05176, EC 5.1.3.20). Catalysed by ADP-L-glycero-D-manno-heptose 6-epimerase: rfaD (WCY20_11065).

Reaction sequence 2 (genes listed for only part of it):
Step 1: D-Fructose 6-phosphate => D-Glucosamine 6-phosphate. L-Glutamine + D-Fructose 6-phosphate <=> L-Glutamate + D-Glucosamine 6-phosphate (R00768, EC 2.6.1.16). Catalysed by glutamine---fructose-6-phosphate transaminase (isomerizing): glmS (WCY20_04505).
Step 2: D-Glucosamine 6-phosphate => alpha-D-Glucosamine 1-phosphate. Reaction R02060.
Step 3: alpha-D-Glucosamine 1-phosphate => N-Acetyl-alpha-D-glucosamine 1-phosphate. Acetyl-CoA + alpha-D-Glucosamine 1-phosphate <=> CoA + N-Acetyl-alpha-D-glucosamine 1-phosphate (R05332, EC 2.3.1.157). Catalysed by bifunctional UDP-N-acetylglucosamine pyrophosphorylase / glucosamine-1-phosphate N-acetyltransferase: glmU (WCY20_05845).
Step 4: N-Acetyl-alpha-D-glucosamine 1-phosphate => UDP-N-acetyl-alpha-D-glucosamine. UTP + N-Acetyl-alpha-D-glucosamine 1-phosphate <=> Diphosphate + UDP-N-acetyl-alpha-D-glucosamine (R00416, EC 2.7.7.23). Catalysed by bifunctional UDP-N-acetylglucosamine pyrophosphorylase / glucosamine-1-phosphate N-acetyltransferase: glmU.
Step 5: UDP-N-acetyl-alpha-D-glucosamine => UDP-N-acetyl-3-(1-carboxyvinyl)-D-glucosamine. Phosphoenolpyruvate + UDP-N-acetyl-alpha-D-glucosamine <=> UDP-N-acetyl-3-(1-carboxyvinyl)-D-glucosamine + Orthophosphate (R00660, EC 2.5.1.7). Catalysed by UDP-N-acetylglucosamine 1-carboxyvinyltransferase: murA (WCY20_10115).
Step 6: UDP-N-acetyl-3-(1-carboxyvinyl)-D-glucosamine => UDP-N-acetylmuramate. Reaction R03191 or R03192.

Reaction sequence 3:
Step 1: alpha-D-Glucose => alpha-D-Glucose 6-phosphate. ATP + alpha-D-Glucose <=> ADP + alpha-D-Glucose 6-phosphate (R01786, EC 2.7.1.2). Catalysed by glucokinase: glk (WCY20_06685).
Step 2: alpha-D-Glucose 6-phosphate => D-Glucose 1-phosphate. D-Glucose 1-phosphate <=> alpha-D-Glucose 6-phosphate (R00959, EC 5.4.2.2). Catalysed by phosphoglucomutase: pgm (WCY20_00335).
Step 3: D-Glucose 1-phosphate => UDP-glucose. UTP + D-Glucose 1-phosphate <=> Diphosphate + UDP-glucose (R00289, EC 2.7.7.9). Catalysed by UTP--glucose-1-phosphate uridylyltransferase: galU (WCY20_04700), galU (WCY20_10925).

Reaction sequence 4 (genes listed for only part of it):
Step 1: D-Ribulose 5-phosphate => D-Arabinose 5-phosphate. Reaction R01530.
Step 2: D-Arabinose 5-phosphate => 3-Deoxy-D-manno-octulosonate 8-phosphate. 3-Deoxy-D-manno-octulosonate 8-phosphate + Orthophosphate <=> Phosphoenolpyruvate + D-Arabinose 5-phosphate + H2O (R03254, EC 2.5.1.55). Catalysed by 2-dehydro-3-deoxyphosphooctonate aldolase (KDO 8-P synthase): kdsA (WCY20_02430).
Step 3: 3-Deoxy-D-manno-octulosonate 8-phosphate => 3-Deoxy-D-manno-octulosonate. Reaction R03350.
Step 4: 3-Deoxy-D-manno-octulosonate => CMP-3-deoxy-D-manno-octulosonate. CTP + 3-Deoxy-D-manno-octulosonate <=> Diphosphate + CMP-3-deoxy-D-manno-octulosonate (R03351, EC 2.7.7.38). Catalysed by 3-deoxy-manno-octulosonate cytidylyltransferase (CMP-KDO synthetase): kdsB (WCY20_04795).

Reaction sequence 5 (genes listed for only part of it):
Step 1: Sedoheptulose 7-phosphate <=> D-glycero-alpha-D-manno-Heptose 7-phosphate (R09769, EC 5.3.1.28). Catalysed by D-sedoheptulose 7-phosphate isomerase: gmhA.
Step 2: D-glycero-alpha-D-manno-Heptose 7-phosphate => D-glycero-alpha-D-manno-Heptose 1,7-bisphosphate. Reaction R09770.
Step 3: D-glycero-alpha-D-manno-Heptose 1,7-bisphosphate => D-glycero-alpha-D-manno-Heptose 1-phosphate. D-glycero-alpha-D-manno-Heptose 1,7-bisphosphate + H2O <=> D-glycero-alpha-D-manno-Heptose 1-phosphate + Orthophosphate (R09771, EC 3.1.3.83). Catalysed by D-glycero-D-manno-heptose 1,7-bisphosphate phosphatase: gmhB.
Step 4: D-glycero-alpha-D-manno-Heptose 1-phosphate => GDP-D-glycero-alpha-D-manno-heptose. Reaction R09772.

Reaction sequence 6 (genes listed for only part of it):
Step 1: UDP-N-acetyl-alpha-D-glucosamine => UDP-N-acetyl-2-amino-2-deoxy-D-glucuronate. UDP-N-acetyl-alpha-D-glucosamine + 2 NAD+ + H2O <=> UDP-N-acetyl-2-amino-2-deoxy-D-glucuronate + 2 NADH + 2 H+ (R00421, EC 1.1.1.136). Catalysed by UDP-N-acetyl-D-glucosamine/UDP-N-acetyl-D-galactosamine dehydrogenase: tviB (WCY20_09825).
Step 2: UDP-N-acetyl-2-amino-2-deoxy-D-glucuronate <=> UDP-N-acetyl-D-galactosaminuronic acid. Reaction R08706.
Step 3: From the substrate of step 1: UDP-N-acetyl-alpha-D-glucosamine <=> UDP-N-acetyl-D-galactosamine. Reaction R00418.
Step 4: UDP-N-acetyl-D-galactosamine => UDP-N-acetyl-D-galactosaminuronic acid. UDP-N-acetyl-D-galactosamine + 2 NAD+ + H2O <=> UDP-N-acetyl-D-galactosaminuronic acid + 2 NADH + 2 H+ (R06894, EC 1.1.1.-). Catalysed by UDP-N-acetyl-D-glucosamine/UDP-N-acetyl-D-galactosamine dehydrogenase: tviB.

Further reactions:
dTDP-glucose => dTDP-4-oxo-6-deoxy-D-glucose. dTDP-glucose <=> dTDP-4-oxo-6-deoxy-D-glucose + H2O (R06513, EC 4.2.1.46). Catalysed by dTDP-glucose 4,6-dehydratase: rfbB (WCY20_09745).
GDP-mannose => GDP-4-dehydro-6-deoxy-D-mannose. GDP-mannose <=> GDP-4-dehydro-6-deoxy-D-mannose + H2O (R00888, EC 4.2.1.47). Catalysed by GDPmannose 4,6-dehydratase: gmd (WCY20_10930).
UDP-glucuronate <=> UDP-D-galacturonate (R01385, EC 5.1.3.6). Catalysed by UDP-glucuronate 4-epimerase: WCY20_09830.
UDP-N-acetyl-alpha-D-glucosamine <=> UDP-N-acetyl-D-mannosamine (R00420, EC 5.1.3.14). Catalysed by UDP-N-acetylglucosamine 2-epimerase (non-hydrolysing): wecB (WCY20_01915), wecB (WCY20_09845).
UDP-glucose <=> UDP-alpha-D-galactose (R00291, EC 5.1.3.2). Catalysed by UDP-glucose 4-epimerase: galE (WCY20_10570).
alpha-D-Glucose 6-phosphate <=> D-Fructose 6-phosphate (R13199, EC 5.3.1.9). Catalysed by glucose-6-phosphate isomerase: WCY20_00345.

Name of this pathway: Biosynthesis of nucleotide sugars - Sulfonitrofixus jiaomeiensis
KEGG pathway sji01250
Class: Pathway map

Modules complete in this genome:
CMP-KDO biosynthesis, ribulose-5P => CMP-KDO (M00063)
ADP-LDmanHep biosynthesis, sedoheptulose-7P => ADP-LDmanHep (M00064)
UDP-Glc biosynthesis, Glc => UDP-Glc (M00549)
UDP-GlcNAc biosynthesis, prokaryotes, Fru-6P => UDP-GlcNAc (M00909)
UDP-MurNAc biosynthesis, Fru-6P => UDP-MurNAc (M00995)
UDP-GlcA/GalA biosynthesis, UDP-Glc => UDP-GlcA => UDP-GalA (M00999)
UDP-ManNAcA biosynthesis, UDP-GlcNAc => UDP-ManNAcA (M01014)
